# Other glycan degradation - Enterobacter sp. YSU
KEGG pathway enty00511
Organism: Enterobacter sp. YSU (Prokaryotes > Bacteria > Enterobacteria > Enterobacter)
Genes are placed on KEGG's reference pathway by orthology. The organism may not use every step.
Only part of this genome's gene assignments is listed here.
Class: Metabolism > Glycan biosynthesis and metabolism

Genes:
  H2Z33_02490: beta-galactosidase [K01190; EC 3.2.1.23]
